Reactions with no subsystem in Streptococcus parasanguinis ATCC 15912 (part 2 of 2)
Subsystem of Generated by homology with MetaCyc database (JunGeng/Microbiota-D3), a genome-scale metabolic model of Streptococcus parasanguinis ATCC 15912. It holds 217 reactions and 223 genes.

106. 16S rRNA m62A1518,m62A1519 dimethyltransferase, EC 2.1.1.182
   16S-rRNA-adenine1518-adenine1519 + 4 S-Adenosyl-L-methionine -> 16S-rRNA-N6-dimethyladenine1518-1519 + 4 S-adenosyl-L-homocysteine + 4 H+  (system)
   Genes: rsmA [WP_013904213.1]
   Rhea 19610

107. 23S rRNA m5U747 methyltransferase, EC 2.1.1.189
   23S-rRNA-uracil-747 + S-Adenosyl-L-methionine -> 23S-rRNA-5-methyluracil747 + S-adenosyl-L-homocysteine + H+  (system)
   Genes: rlmD [WP_013903422.1]
   Rhea 42629

108. 16S rRNA m2G1207 methyltransferase, EC 2.1.1.172
   16S rRNA guanine + S-Adenosyl-L-methionine -> 16S-rRNA-N2-methylguanine1207 + S-adenosyl-L-homocysteine + H+  (system)
   Genes: HMPREF0833_RS03315 [WP_013903698.1]
   Rhea 42737

109. 16S rRNA m4C1402 methyltransferase, EC 2.1.1.199
   16S rRNA cytosine + S-Adenosyl-L-methionine -> 16S-rRNA-N4-methylcytidine1402 + S-adenosyl-L-homocysteine + H+  (system)
   Genes: rsmH [WP_013904743.1]
   Rhea 42929

110. 16S rRNA m5C967 methyltransferase, EC 2.1.1.176
   16S-rRNA-cytosine967 + S-Adenosyl-L-methionine -> 16S-rRNA-5-O-methylcytosine967 + S-adenosyl-L-homocysteine + H+  (system)
   Genes: rsmB [WP_003018094.1]
   Rhea 42749

111. 23S rRNA m2A2503 methyltransferase, EC 2.1.1.192
   23S-rRNA-adenine-2503 + 2 Reduced-2Fe-2S-Ferredoxins + 2 S-Adenosyl-L-methionine -> 23S-rRNA-2-methyladenine2503 + S-adenosyl-L-homocysteine + 5'-deoxyadenosine + L-methionine + 2 Oxidized-2Fe-2S-Ferredoxins  (system)
   Genes: rlmN [WP_003017924.1]
   Rhea 42917

112. lanthionine ABC transporter
   ATP + H2O -> ADP + H+ + phosphate  (system)
   Genes: HMPREF0833_RS10005 [WP_003014934.1] or HMPREF0833_RS08725 [WP_003016067.1] or ftsE [WP_003018939.1] or HMPREF0833_RS01305 [WP_013903354.1] or HMPREF0833_RS01315 [WP_013903356.1] or HMPREF0833_RS05340 [WP_013904064.1] or HMPREF0833_RS08715 [WP_013904551.1] or HMPREF0833_RS10000 [WP_013904747.1]

113. 23S rRNA m5U1939 methyltransferase, EC 2.1.1.190
   23S-rRNA-uracil-1939 + S-Adenosyl-L-methionine -> 23S-rRNA 5-methyluridine + S-adenosyl-L-homocysteine + H+  (system)
   Genes: rlmD [WP_013903174.1]
   Rhea 42909

114. 16S rRNA m7G527 methyltransferase, EC 2.1.1.170
   16S-rRNA-guanine-527 + S-Adenosyl-L-methionine -> 16S-rRNA-N7-methylguanine527 + S-adenosyl-L-homocysteine  (system)
   Genes: rsmG [WP_013904047.1]
   Rhea 42733

115. putative inorganic phosphate export protein
   ->
   Genes: HMPREF0833_RS09925 [WP_041818459.1]

116. 23S rRNA m1G745 methyltransferase, EC 2.1.1.187
   23S-rRNA-guanine-745 + S-Adenosyl-L-methionine -> 23S-rRNA-N1-methylguanine745 + S-adenosyl-L-homocysteine + H+  (system)
   Genes: HMPREF0833_RS08220 [WP_013904473.1]
   Rhea 42901

117. 16S rRNA (cytidine1409-2'-O)-methyltransferase, EC 2.1.1.227
   16S-rRNA-cytidine1409 + S-Adenosyl-L-methionine -> 16S-rRNA-2-O-methylcytidine1409 + S-adenosyl-L-homocysteine + H+  (system)
   Genes: HMPREF0833_RS00480 [WP_013903231.1]
   Rhea 43205

118. deoxycholate efflux pump
   ->
   Genes: HMPREF0833_RS04345 [WP_013903888.1]

119. 23S rRNA 2'-O-ribose G2251 methyltransferase, EC 2.1.1.185
   23S-rRNA-guanine-2551 + S-Adenosyl-L-methionine -> 2-O-methylguanosine2251 in 23S rRNA + S-adenosyl-L-homocysteine + H+  (system)
   Genes: rlmB [WP_013904601.1]
   Rhea 24141

120. chloride:H+ antiporter;chloride:H+ antiporter ClcA
   <->
   Genes: HMPREF0833_RS02405 [WP_013903543.1]

121. 23S rRNA m5C1962 methyltransferase, EC 2.1.1.191
   23S-rRNA-cytosine-1962 + S-Adenosyl-L-methionine -> 23S-rRNA-5-methylcytosine1962 + S-adenosyl-L-homocysteine + H+  (system)
   Genes: HMPREF0833_RS01660 [WP_013903411.1]
   Rhea 42913

122. nitroimidazole export
   ->
   Genes: HMPREF0833_RS07740 [WP_013904428.1]

123. 23S rRNA m2G2445 methyltransferase, EC 2.1.1.173
   23S-rRNA-guanine-2445 + S-Adenosyl-L-methionine -> 23S-RRNA-N2-METHYLGUANINE2445 + S-adenosyl-L-homocysteine + H+  (system)
   Genes: HMPREF0833_RS10060 [WP_013904756.1]
   Rhea 42741

124. 23S rRNA (cytidine1920-2'-O)-methyltransferase, EC 2.1.1.226
   23S-rRNA-cytidine-1920 + S-Adenosyl-L-methionine -> 23S-rRNA-2-O-methylcytidine1920 + S-adenosyl-L-homocysteine + H+  (system)
   Genes: HMPREF0833_RS00480 [WP_013903231.1]
   Rhea 43201

125. N-acetyl-DL-methionine transport
   ATP + H2O -> ADP + H+ + phosphate  (system)
   Genes: HMPREF0833_RS05320 [WP_003008487.1] or HMPREF0833_RS00735 [WP_013903274.1] or HMPREF0833_RS05325 [WP_013904061.1] or HMPREF0833_RS05335 [WP_013904063.1] or HMPREF0833_RS05800 [WP_013904141.1] or HMPREF0833_RS07140 [WP_013904359.1]

126. transport of L-valine, EC 7.4.2.2
   ATP + H2O -> ADP + H+ + phosphate  (system)
   Genes: HMPREF0833_RS04745 [WP_003005434.1] or HMPREF0833_RS04750 [WP_003005595.1] or HMPREF0833_RS04765 [WP_003016149.1] or HMPREF0833_RS04755 [WP_013903960.1] or HMPREF0833_RS04760 [WP_021153669.1]

127. transport of adenine
   <->
   Genes: HMPREF0833_RS09845 [WP_003018462.1]

128. maltose ABC transporter, EC 7.5.2.1
   ATP + H2O -> ADP + H+ + phosphate  (system)
   Genes: HMPREF0833_RS06945 [WP_013904329.1] or HMPREF0833_RS06950 [WP_013904330.1] or HMPREF0833_RS06955 [WP_041818389.1]
   Rhea 22133

129. Fe2+ transporter
   ->
   Genes: feoB [WP_013903842.1]

130. norfloxacin:Na+ antiport
   <->
   Genes: HMPREF0833_RS02465 [WP_041818196.1]

131. L-phenylalanine transport;transport of L-phenylalanine, EC 7.4.2.2
   ATP + H2O -> ADP + H+ + phosphate  (system)
   Genes: HMPREF0833_RS04745 [WP_003005434.1] or HMPREF0833_RS04750 [WP_003005595.1] or HMPREF0833_RS04765 [WP_003016149.1] or HMPREF0833_RS04755 [WP_013903960.1] or HMPREF0833_RS04760 [WP_021153669.1]

132. Fe2+:H+ symporter
   <->
   Genes: HMPREF0833_RS04520 [WP_041818328.1]

133. branched chain amino acid transporter BrnQ
   <->
   Genes: brnQ [WP_013903536.1]

134. 5-amino-6-(D-ribitylamino)uracil glycosidase
   5-amino-6-(5-phospho-D-ribosylamino)uracil + H2O -> ribose-5-phosphate + 5,6-diaminouracil  (system)
   Genes: HMPREF0833_RS03670 [WP_013903758.1]

135. transport of D-xylose
   ATP + H2O -> ADP + H+ + phosphate  (system)
   Genes: HMPREF0833_RS03290 [WP_003014724.1]

136. transport of L-glutamate, EC 7.4.2.1
   ATP + H2O -> ADP + H+ + phosphate  (system)
   Genes: HMPREF0833_RS09620 [WP_003015483.1]

137. transport of D-cycloserine
   <->
   Genes: HMPREF0833_RS09965 [WP_013904742.1]
   Evidence: PMID 4574696, 1097389

138. L-cystine ABC transporter
   ATP + H2O -> ADP + H+ + phosphate  (system)
   Genes: HMPREF0833_RS10005 [WP_003014934.1] or HMPREF0833_RS08725 [WP_003016067.1] or ftsE [WP_003018939.1] or HMPREF0833_RS01305 [WP_013903354.1] or HMPREF0833_RS01315 [WP_013903356.1] or HMPREF0833_RS05340 [WP_013904064.1] or HMPREF0833_RS08715 [WP_013904551.1] or HMPREF0833_RS10000 [WP_013904747.1]

139. maltotriose ABC transporter, EC 7.5.2.1
   ATP + H2O -> ADP + H+ + phosphate  (system)
   Genes: HMPREF0833_RS06945 [WP_013904329.1] or HMPREF0833_RS06950 [WP_013904330.1] or HMPREF0833_RS06955 [WP_041818389.1]

140. transport of ferric enterobactin
   ATP + H2O -> ADP + H+ + phosphate  (system)
   Genes: HMPREF0833_RS08135 [WP_003018182.1]

141. transport of L-aspartate, EC 7.4.2.1
   ATP + H2O -> ADP + H+ + phosphate  (system)
   Genes: HMPREF0833_RS09620 [WP_003015483.1]

142. transport of D-serine
   <->
   Genes: HMPREF0833_RS09965 [WP_013904742.1]
   Evidence: PMID 4574696, 1097389

143. D-glucosamine PTS permease, EC 2.7.1.191
   GLUM + Hpr-pi-phospho-L-histidines -> D-Glucosamine phosphate + -His-  (system)
   Genes: HMPREF0833_RS07555 [WP_003009322.1] or HMPREF0833_RS07565 [WP_003015398.1] or HMPREF0833_RS05200 [WP_013904040.1] or HMPREF0833_RS09820 [WP_013904725.1] or HMPREF0833_RS09825 [WP_013904726.1] or HMPREF0833_RS09830 [WP_013904727.1]
   Rhea 37360; KEGG R02631

144. methyl-alpha-D-galactpyranoside transport
   <->
   Genes: HMPREF0833_RS02880 [WP_037616954.1]

145. myo-inositol-6-phosphate monophosphatase, EC 3.1.3.25
   1D-myo-inositol 6-monophosphate + H2O -> myo-inositol + phosphate  (system)
   Genes: HMPREF0833_RS01370 [WP_013903366.1]
   Rhea 44161

146. myo-inositol-5-phosphate monophosphatase, EC 3.1.3.25
   1D-myo-inositol 5-monophosphate + H2O -> myo-inositol + phosphate  (system)
   Genes: HMPREF0833_RS01370 [WP_013903366.1]
   Rhea 44157

147. xanthine:H+ symporter XanQ;xanthine:H+ symporter XanP
   <->
   Genes: HMPREF0833_RS02460 [WP_013903553.1]

148. taurine ABC transporter
   ATP + H2O -> ADP + H+ + phosphate  (system)
   Genes: HMPREF0833_RS02580 [WP_013903574.1] or HMPREF0833_RS09300 [WP_013904657.1]
   Rhea 14614

149. putrescine/spermidine ABC transporter;transport of putresince
   ATP + H2O -> ADP + H+ + phosphate  (system)
   Genes: HMPREF0833_RS03570 [WP_003002847.1] or HMPREF0833_RS03580 [WP_003002881.1] or HMPREF0833_RS03575 [WP_003011144.1] or HMPREF0833_RS03565 [WP_003011180.1] or HMPREF0833_RS01425 [WP_013903372.1] or HMPREF0833_RS06445 [WP_013904247.1]

150. serine/threonine:Na+ symporter
   <->
   Genes: sstT [WP_013904166.1]

151. uracil:H+ symporter;uracil:H+ symporter UraA
   <->
   Genes: HMPREF0833_RS07785 [WP_013904436.1]

152. Cu+ exporting P-type ATPase
   ATP + H2O -> ADP + H+ + phosphate  (system)
   Genes: HMPREF0833_RS00900 [WP_013903295.1] or HMPREF0833_RS05865 [WP_041818365.1]
   Rhea 25793

153. methionine transport
   ATP + H2O -> ADP + H+ + phosphate  (system)
   Genes: HMPREF0833_RS05320 [WP_003008487.1] or HMPREF0833_RS00735 [WP_013903274.1] or HMPREF0833_RS05325 [WP_013904061.1] or HMPREF0833_RS05335 [WP_013904063.1] or HMPREF0833_RS05800 [WP_013904141.1] or HMPREF0833_RS07140 [WP_013904359.1]

154. cefoperazone ABC exporter, EC 7.6.2.2
   ATP + H2O -> ADP + H+ + phosphate  (system)
   Genes: HMPREF0833_RS01805 [WP_013903439.1] or HMPREF0833_RS03160 [WP_013903673.1] or HMPREF0833_RS08230 [WP_013904475.1] or HMPREF0833_RS09570 [WP_013904693.1]

155. urate:H+ symporter
   <->
   Genes: HMPREF0833_RS02460 [WP_013903553.1]

156. L-methionine S-oxide transport
   ATP + H2O -> ADP + H+ + phosphate  (system)
   Genes: HMPREF0833_RS05320 [WP_003008487.1] or HMPREF0833_RS00735 [WP_013903274.1] or HMPREF0833_RS05325 [WP_013904061.1] or HMPREF0833_RS05335 [WP_013904063.1] or HMPREF0833_RS05800 [WP_013904141.1] or HMPREF0833_RS07140 [WP_013904359.1]

157. tetraphenylphosphonium:Na+ antiport
   <->
   Genes: HMPREF0833_RS02465 [WP_041818196.1]

158. D-cystine ABC transporter
   ATP + H2O -> ADP + H+ + phosphate  (system)
   Genes: HMPREF0833_RS10005 [WP_003014934.1] or HMPREF0833_RS08725 [WP_003016067.1] or ftsE [WP_003018939.1] or HMPREF0833_RS01305 [WP_013903354.1] or HMPREF0833_RS01315 [WP_013903356.1] or HMPREF0833_RS05340 [WP_013904064.1] or HMPREF0833_RS08715 [WP_013904551.1] or HMPREF0833_RS10000 [WP_013904747.1]

159. homocystine ABC transporter
   ATP + H2O -> ADP + H+ + phosphate  (system)
   Genes: HMPREF0833_RS10005 [WP_003014934.1] or HMPREF0833_RS08725 [WP_003016067.1] or ftsE [WP_003018939.1] or HMPREF0833_RS01305 [WP_013903354.1] or HMPREF0833_RS01315 [WP_013903356.1] or HMPREF0833_RS05340 [WP_013904064.1] or HMPREF0833_RS08715 [WP_013904551.1] or HMPREF0833_RS10000 [WP_013904747.1]

160. branched chain amino acid transporter BrnQ
   <->
   Genes: brnQ [WP_013903536.1]

161. djenkolate ABC transporter
   ATP + H2O -> ADP + H+ + phosphate  (system)
   Genes: HMPREF0833_RS10005 [WP_003014934.1] or HMPREF0833_RS08725 [WP_003016067.1] or ftsE [WP_003018939.1] or HMPREF0833_RS01305 [WP_013903354.1] or HMPREF0833_RS01315 [WP_013903356.1] or HMPREF0833_RS05340 [WP_013904064.1] or HMPREF0833_RS08715 [WP_013904551.1] or HMPREF0833_RS10000 [WP_013904747.1]

162. transport of glycerol-3-phosphate
   ATP + H2O -> ADP + H+ + phosphate  (system)
   Genes: WP_001844984.1 or HMPREF0833_RS07655 [WP_003002334.1] or HMPREF0833_RS09000 [WP_013904597.1]
   Rhea 21669

163. melibionate:H+ symporter
   <->
   Genes: HMPREF0833_RS02880 [WP_037616954.1]

164. flavin mononucleotide (FMN) export
   ->
   Genes: HMPREF0833_RS07805 [WP_013904440.1]

165. 2-deoxy-D-glucose PTS permease, EC 2.7.1.199
   2-Deoxy-D-glucose + Hpr-pi-phospho-L-histidines -> 2-deoxy-D-glucose 6-phosphate + -His-  (system)
   Genes: HMPREF0833_RS07555 [WP_003009322.1] or HMPREF0833_RS07565 [WP_003015398.1] or HMPREF0833_RS09820 [WP_013904725.1] or HMPREF0833_RS09825 [WP_013904726.1] or HMPREF0833_RS09830 [WP_013904727.1]

166. maltotetraose ABC transporter, EC 7.5.2.1
   ATP + H2O -> ADP + H+ + phosphate  (system)
   Genes: HMPREF0833_RS06945 [WP_013904329.1] or HMPREF0833_RS06950 [WP_013904330.1] or HMPREF0833_RS06955 [WP_041818389.1]

167. transport of ferric dicitrate
   ATP + H2O -> ADP + H+ + phosphate  (system)
   Genes: HMPREF0833_RS08565 [WP_013904529.1]

168. transport of beta-alanine
   <->
   Genes: HMPREF0833_RS09965 [WP_013904742.1]
   Evidence: PMID 4574696, 1097389

169. K+ transporter Kup;K+ transporter TrkH;K+ transporter TrkG
   <->
   Genes: HMPREF0833_RS05040 [WP_013904012.1]

170. oxalate:formate antiporter
   ->
   Genes: HMPREF0833_RS03855 [WP_041818278.1]

171. trehalose PTS permease, EC 2.7.1.201
   Hpr-pi-phospho-L-histidines + alpha,alpha-trehalose -> -His- + alpha,alpha-trehalose 6-phosphate  (system)
   Genes: treP [WP_013903972.1]
   Rhea 33372

172. jasmonoyl-L-isoleucine hydrolase, EC 3.5.1.127
   (+)-7-epi-jasmonoyl-L-isoleucine + H2O -> (+)-7-epi-jasmonate + L-isoleucine  (system)
   Genes: HMPREF0833_RS05345 [WP_013904065.1]
   Evidence: PMID 17291501
   Rhea 52033

173. methyl-alpha-D-galactpyranoside transport
   <->
   Genes: HMPREF0833_RS02880 [WP_037616954.1]

174. selenate ABC transporter;selenate  ABC transporter
   ATP + H2O -> ADP + H+ + phosphate  (system)
   Genes: HMPREF0833_RS07055 [WP_013904346.1]

175. thiosulfate ABC transporter
   ATP + H2O -> ADP + H+ + phosphate  (system)
   Genes: HMPREF0833_RS07055 [WP_013904346.1]

176. 7,8-dihydro-8-oxoguanine DNA glycosylase, EC 3.2.2.23
   DNA-With-GO + H2O -> 7,8-dihydro-8-oxoguanine + DNA with removed adenine mismatch leaving an AP site  (system)
   Genes: mutM [WP_013903929.1]

177. transport of D-alanine
   <->
   Genes: HMPREF0833_RS09965 [WP_013904742.1]

178. calmodulin-stimulated calcium-ATPase;plastid envelope ATPase;calcium-transporting ATPase;plasma membrane calcium-transporting ATPase;plasma membrane Ca2+-ATPase
   ATP + H2O -> ADP + H+ + phosphate  (system)
   Genes: mgtA [WP_013903963.1] or HMPREF0833_RS04225 [WP_041818316.1]
   Rhea 18106

179. D-mannose PTS permease, EC 2.7.1.191
   D-Mannose + Hpr-pi-phospho-L-histidines -> D-mannose-6-phosphate + -His-  (system)
   Genes: HMPREF0833_RS07555 [WP_003009322.1] or HMPREF0833_RS07565 [WP_003015398.1] or HMPREF0833_RS09820 [WP_013904725.1] or HMPREF0833_RS09825 [WP_013904726.1] or HMPREF0833_RS09830 [WP_013904727.1]

180. transport of an aliphatic sulfonate
   ATP + H2O -> ADP + H+ + phosphate  (system)
   Genes: HMPREF0833_RS04855 [WP_003005034.1]

181. melibiose:H+ symporter;melibiose:H+/Na+/Li+ symporter
   <->
   Genes: HMPREF0833_RS02880 [WP_037616954.1]

182. beta-isopropylmalate dehydrogenase;3-isopropylmalate dehydrogenase (decarboxylating), EC 1.1.1.85
   (2R,3S)-3-isopropylmalate + NAD+ -> 4-methyl-2-oxopentanoate + CO2 + NADH  (system)
   Genes: leuB [WP_041818181.1]
   Rhea 32272

183. transport of a glycerophosphodiester
   ATP + H2O -> ADP + H+ + phosphate  (system)
   Genes: WP_001844984.1 or HMPREF0833_RS07655 [WP_003002334.1] or HMPREF0833_RS09000 [WP_013904597.1]

184. transport of molybdate;molybdate ABC transporter
   ATP + H2O -> ADP + H+ + phosphate  (system)
   Genes: HMPREF0833_RS07055 [WP_013904346.1]
   Rhea 22021

185. deoxycholate:Na+ antiport
   <->
   Genes: HMPREF0833_RS02465 [WP_041818196.1]

186. diaminopimelate ABC transporter
   ATP + H2O -> ADP + H+ + phosphate  (system)
   Genes: HMPREF0833_RS10005 [WP_003014934.1] or HMPREF0833_RS08725 [WP_003016067.1] or ftsE [WP_003018939.1] or HMPREF0833_RS01305 [WP_013903354.1] or HMPREF0833_RS01315 [WP_013903356.1] or HMPREF0833_RS05340 [WP_013904064.1] or HMPREF0833_RS08715 [WP_013904551.1] or HMPREF0833_RS10000 [WP_013904747.1]

187. flavin adenine dinucleotide (FAD) export
   ->
   Genes: HMPREF0833_RS07805 [WP_013904440.1]

188. transport and phosphorylation of chitobiose, EC 2.7.1.196
   Chitobiose + Hpr-pi-phospho-L-histidines -> N,N'-diacetylchitobiose 6'-phosphate + -His-  (system)
   Genes: HMPREF0833_RS08600 [WP_013904535.1] or HMPREF0833_RS01740 [WP_041818169.1]
   Rhea 33424

189. V-type Na+-translocating ATPase, EC 7.2.2.1
   ATP + H2O <-> ADP + H+ + phosphate  (system)
   Genes: HMPREF0833_RS07725 [WP_003002370.1] or HMPREF0833_RS07730 [WP_003002380.1] or HMPREF0833_RS07695 [WP_003009435.1] or HMPREF0833_RS07710 [WP_003009443.1] or HMPREF0833_RS07690 [WP_013904421.1] or HMPREF0833_RS07705 [WP_013904423.1]
   Rhea 14633

190. branched chain amino acid transporter BrnQ
   <->
   Genes: brnQ [WP_013903536.1]

191. transport of L-leucine;L-leucine transport, EC 7.4.2.2
   ATP + H2O -> ADP + H+ + phosphate  (system)
   Genes: HMPREF0833_RS04745 [WP_003005434.1] or HMPREF0833_RS04750 [WP_003005595.1] or HMPREF0833_RS04765 [WP_003016149.1] or HMPREF0833_RS04755 [WP_013903960.1] or HMPREF0833_RS04760 [WP_021153669.1]

192. transport of L-isoleucine, EC 7.4.2.2
   ATP + H2O -> ADP + H+ + phosphate  (system)
   Genes: HMPREF0833_RS04745 [WP_003005434.1] or HMPREF0833_RS04750 [WP_003005595.1] or HMPREF0833_RS04765 [WP_003016149.1] or HMPREF0833_RS04755 [WP_013903960.1] or HMPREF0833_RS04760 [WP_021153669.1]

193. ribonucleoside triphosphate reductase activase
   Reduced-flavodoxins + Ribonuc-tri-P-reductases-inactive + S-Adenosyl-L-methionine -> 5'-deoxyadenosine + FMNH + L-methionine + H+ + Ribonuc-tri-P-reductases-active  (system)
   Genes: nrdG [WP_003014547.1]

194. methionine transport
   ATP + H2O -> ADP + H+ + phosphate  (system)
   Genes: HMPREF0833_RS05320 [WP_003008487.1] or HMPREF0833_RS00735 [WP_013903274.1] or HMPREF0833_RS05325 [WP_013904061.1] or HMPREF0833_RS05335 [WP_013904063.1] or HMPREF0833_RS05800 [WP_013904141.1] or HMPREF0833_RS07140 [WP_013904359.1]

195. Mn2+:H+ symporter
   <->
   Genes: HMPREF0833_RS04520 [WP_041818328.1]

196. plasma membrane H+-ATPase;vacuolar H+-ATPase;H+-exporting ATPase, EC 7.1.2.1
   ATP + H2O -> ADP + H+ + phosphate  (system)
   Genes: HMPREF0833_RS04660 [WP_041818335.1]
   Rhea 20853

197. transport of L-glutamine, EC 7.4.2.1
   ATP + H2O -> ADP + H+ + phosphate  (system)
   Genes: HMPREF0833_RS03185 [WP_003007564.1] or HMPREF0833_RS09625 [WP_013904697.1] or HMPREF0833_RS01310 [WP_041818150.1] or HMPREF0833_RS03180 [WP_041818224.1]

198. transport of L-alanine
   <->
   Genes: HMPREF0833_RS09965 [WP_013904742.1]
   Evidence: PMID 15221223

199. TatABCE protein export complex
   ->
   Genes: tatC [WP_013903547.1]

200. fosfomycin:H+ antiporter
   <->
   Genes: WP_080559856.1

201. glycine betaine ABC transporter
   ATP + H2O -> ADP + H+ + phosphate  (system)
   Genes: HMPREF0833_RS08665 [WP_003018342.1] or HMPREF0833_RS05830 [WP_003018764.1] or HMPREF0833_RS08670 [WP_013904545.1]

202. uridine kinase, EC 2.7.1.48
   GTP + uridine -> GDP + H+ + UMP  (system)
   Genes: udk [WP_003002524.1]
   Rhea 27650; KEGG R00968

203. tryptophan synthase, EC 4.2.1.20
   (1S,2R)-1-C-(indol-3-yl)glycerol 3-phosphate + L-serine -> D-glyceraldehyde 3-phosphate + L-tryptophan + H2O  (system)
   Genes: trpB [WP_003017923.1]
   Rhea 10533; KEGG R02722

204. transport of lipopolysaccharide
   ATP + H2O -> ADP + H+ + phosphate  (system)
   Genes: HMPREF0833_RS01270 [WP_013903348.1]

205. endolytic murein transglycosylase, EC 4.2.2.n2
   a nascent peptidoglycan (meso-DAP containing) -> a mature peptidoglycan strand with 1,6-anhydro-MurNAc terminus + a nascent peptidoglycan (meso-DAP containing) with GlcNAc terminus  (system)
   Genes: WP_041818354.1

206. purine nucleoside phosphorylase;purine-nucleoside:phosphate ribosyltransferase, EC 2.4.2.1
   phosphate + Purine-Ribonucleosides <-> Purine-Bases + alpha-D-ribose-1-phosphate  (system)
   Genes: HMPREF0833_RS02070 [WP_003015673.1] or deoD [WP_013903492.1]
   Rhea 19808; KEGG R08368

207. peptidyl-prolyl cis-trans isomerase;Peptidyl-prolyl cis-trans isomerase B, EC 5.2.1.8
   Peptidylproline (omega=180) <-> Peptidylproline (omega=0)  (system)
   Genes: tig [WP_003017990.1] or HMPREF0833_RS04690 [WP_013903950.1] or HMPREF0833_RS10135 [WP_013904767.1]
   Rhea 16240; KEGG R04273

208. selenocysteine lyase, EC 4.4.1.16
   A(H2) + L-selenocysteine -> an oxidized electron carrier + L-alanine + 2 H+ + selenide  (system)
   Genes: HMPREF0833_RS09660 [WP_013904703.1]
   Rhea 11632; KEGG R03599, R03598

209. maltose O-acetyltransferase, EC 2.3.1.79
   acetyl-CoA + Maltose -> CoA + 6-O-acetyl-alpha-D-glucopyranosyl-(1rarr4)-D-glucose  (system)
   Genes: HMPREF0833_RS05725 [WP_013904126.1]
   Rhea 10456; KEGG R01556

210. pNP-alpha-L-rhamnoside alpha-L-rhamnosidase, EC 3.2.1.40
   p-nitrophenyl-alpha-L-rhamnopyranoside + H2O -> beta-L-rhamnopyranose + 4-nitrophenol + H+  (system)
   Genes: WP_003016264.1

211. hesperidin alpha-L-rhamnosidase, EC 3.2.1.40
   hesperidin + H2O -> hesperitin-7-O-beta-D-glucoside + beta-L-rhamnopyranose  (system)
   Genes: WP_003016264.1

212. naringin alpha-L-rhamnosidase, EC 3.2.1.40
   naringin + H2O -> beta-L-rhamnopyranose + prunin  (system)
   Genes: WP_003016264.1

213. protein-methionine-S-oxide reductase, EC 1.8.4.12
   Ox-Thioredoxin + Protein-L-methionine + H2O <-> (2S)-2-amino-4-[(R)-methylsulfinyl]butanoic acid residue + Red-Thioredoxin  (system)
   Genes: msrB [WP_013903203.1] or msrB [WP_041818368.1]
   Rhea 24164; KEGG R07607

214. peroxiredoxin;lipid hydroperoxide peroxidase;thiol peroxidase, EC 1.11.1.15
   Alkyl-Hydro-Peroxides + Red-Thioredoxin -> Alcohols + Ox-Thioredoxin + H2O  (system)
   Genes: tpx [WP_013904526.1]
   Evidence: PMID 12033427

215. methionine sulfoxide reductase;methionine-(R)-sulfoxide reductase, EC 1.8.4.14
   L-methionine-(R)-S-oxide + Red-Thioredoxin -> L-methionine + Ox-Thioredoxin + H2O  (system)
   Genes: msrB [WP_013903203.1] or msrB [WP_041818368.1] or HMPREF0833_RS03830 [WP_041818487.1]
   Rhea 21262; KEGG R07608

216. quinate dehydrogenase, EC 1.1.1.282
   NAD(P)+ + L-quinate -> 3-dehydroquinate + NADH-P-OR-NOP + H+  (system)
   Genes: aroE [WP_013903413.1]
   Rhea 18426; KEGG R06846

217. glyoxal reductase, EC 1.1.1.91
   glyoxal + NADH-P-OR-NOP + H+ -> glycolaldehyde + NAD(P)+  (system)
   Genes: HMPREF0833_RS09940 [WP_003018453.1]